Tryptophan metabolism in Helicobacter pylori HLJHP256
Subsystem of AGORA2 Helicobacter pylori HLJHP256, a genome-scale metabolic model of Helicobacter pylori HLJHP256, version 2.01. It holds 13 reactions and 20 genes.
Reactions are grouped by the subsystem they have in other AGORA2 strains.

1. Acetyl Coenzyme A C-Acetyltransferase (ACACT1r), EC 2.3.1.9
   2 Acetyl-CoA ⇌ Acetoacetyl-CoA + CoA  (cytoplasm)
   Genes: B441_RS0108015 or WP_017282233.1 or B441_RS0108015
   Rhea 21039; KEGG R00238; MetaNetX MNXR95194

2. 2-Aminomuconate Reductase (AMCOXO), EC 1.5.1.-
   2-aminomuconate(2-) + H2O + H+ + NADPH → 2-oxoadipate(2-) + NADP+ + Ammonium  (cytoplasm)
   Genes: WP_017281566.1
   KEGG R01938; MetaNetX MNXR95807

3. anthranilate synthase (ANS), EC 4.1.3.27
   chorismate + L-glutamine → anthranilate + L-glutamate + H+ + Pyruvate  (cytoplasm)
   Genes: 1214221.3.988_1.peg or 1214221.3.989_2.peg
   MetaNetX MNXR32743

4. anthranilate phosphoribosyltransferase (ANPRT), EC 2.4.2.18
   anthranilate + 5-Phospho-alpha-D-ribose 1-diphosphate → Diphosphate + N-(5-Phospho-D-ribosyl)anthranilate  (cytoplasm)
   Genes: 1214221.3.990_5.peg
   MetaNetX MNXR68365

5. phosphoribosylanthranilate isomerase (PRAI), EC 5.3.1.24
   N-(5-Phospho-D-ribosyl)anthranilate ⇌ 1-(2-Carboxyphenylamino)-1-deoxy-D-ribulose 5-phosphate  (cytoplasm)
   Genes: 1214221.3.991_9_6.peg
   MetaNetX MNXR4422

6. indole-3-glycerol-phosphate synthase (IGPS), EC 4.1.1.48
   1-(2-Carboxyphenylamino)-1-deoxy-D-ribulose 5-phosphate + H+ → C-(3-Indolyl)-glycerol 3-phosphate + CO2 + H2O  (cytoplasm)
   Genes: 1214221.3.991_9_6.peg
   MetaNetX MNXR3091

7. tryptophan synthase (indoleglycerol phosphate) (TRPS1), EC 4.2.1.20
   C-(3-Indolyl)-glycerol 3-phosphate + L-serine → Glyceraldehyde 3-phosphate + H2O + L-tryptophan  (cytoplasm)
   Genes: 1214221.3.992_11.peg or 1214221.3.993_10.peg
   MetaNetX MNXR7565

8. (1S,2R)-1-C-(indol-3-yl)glycerol 3-phosphate (TRPS3r), EC 4.2.1.20
   C-(3-Indolyl)-glycerol 3-phosphate ⇌ Glyceraldehyde 3-phosphate + Indole  (cytoplasm)
   Genes: (B441_RS0105145 and B441_RS0105140) or B441_RS0102735
   MetaNetX MNXR9546

9. tryptophan synthase (indole) (TRPS2), EC 4.2.1.122, 4.2.1.20
   Indole + L-serine → H2O + L-tryptophan  (cytoplasm)
   Genes: (B441_RS0105140 and B441_RS0105145) or B441_RS0102735

10. anthranilate synthase 2 (ANS2), EC 4.1.3.27
   chorismate + Ammonium → anthranilate + H2O + H+ + Pyruvate  (cytoplasm)
   Genes: B441_RS0105125 and B441_RS0105120
   MetaNetX MNXR81688

11. 5-(2-Formylethyl)-4,6-dihydroxypicolinate: NADP+ Oxidoreductase (FEDHPNTOR)
   5-(beta-Formylethyl)-4,6-dihydroxypicolinate + H2O + NADP+ ⇌ 5-(beta-Carboxyethyl)-4,6-dihydroxypicolinate + 2 H+ + NADPH  (cytoplasm)
   Genes: WP_017281886.1 or B441_RS0105660

12. 5-(2-Formylethyl)-4,6-dihydroxypicolinate: NAD+ Oxidoreductase (FEDHPOR)
   5-(beta-Formylethyl)-4,6-dihydroxypicolinate + H2O + NAD+ ⇌ 5-(beta-Carboxyethyl)-4,6-dihydroxypicolinate + 2 H+ + NADH  (cytoplasm)
   Genes: B441_RS0105660 or WP_017281886.1

13. Catalase (HMR_4227), EC 1.11.1.6
   2 3-hydroxyanthranilate + 4 O2 → Cinnavalininate + 2 Hydrogen peroxide + 4 H+ + 2 superoxide  (cytoplasm)
   Genes: WP_000719555.1 or WP_017282104.1 or B441_RS0107090 or B441_RS0101200
   KEGG R02670